Pathway: Biosynthesis of cofactors - Prochlorococcus marinus MIT 9215 (part 1 of 2)
KEGG pathway pmh01240
Organism: Prochlorococcus marinus MIT 9215 (Prokaryotes > Bacteria > Cyanobacteriota > Prochlorococcus)
Projected from a reference pathway through KEGG orthologs, so not all of it need apply to this organism.
Class: Pathway map

Heme biosynthesis, plants and bacteria, glutamate => heme (module M00121, complete in this genome):
(1) L-Glutamate => L-Glutamyl-tRNA(Glu). tRNA(Glu) + L-Glutamate + ATP <=> L-Glutamyl-tRNA(Glu) + Diphosphate + AMP (R05578, EC 6.1.1.17). Catalysed by glutamyl-tRNA synthetase: gltX (P9215_05531).
(2) L-Glutamyl-tRNA(Glu) => (S)-4-Amino-5-oxopentanoate. L-Glutamyl-tRNA(Glu) + NADPH + H+ <=> (S)-4-Amino-5-oxopentanoate + tRNA(Glu) + NADP+ (R04109, EC 1.2.1.70). Catalysed by glutamyl-tRNA reductase: hemA (P9215_08621).
(3) (S)-4-Amino-5-oxopentanoate => 5-Aminolevulinate. 5-Aminolevulinate <=> (S)-4-Amino-5-oxopentanoate (R02272, EC 5.4.3.8). Catalysed by glutamate-1-semialdehyde 2,1-aminomutase: hemL (P9215_05651).
(4) 5-Aminolevulinate => Porphobilinogen. 2 5-Aminolevulinate <=> Porphobilinogen + 2 H2O (R00036, EC 4.2.1.24). Catalysed by porphobilinogen synthase: hemB (P9215_02351).
(5) Porphobilinogen => Hydroxymethylbilane. 4 Porphobilinogen + H2O <=> Hydroxymethylbilane + 4 Ammonia (R00084, EC 2.5.1.61). Catalysed by hydroxymethylbilane synthase: hemC (P9215_05771).
(6) Hydroxymethylbilane => Uroporphyrinogen III. Hydroxymethylbilane <=> Uroporphyrinogen III + H2O (R03165, EC 4.2.1.75). Catalysed by uroporphyrinogen-III synthase: hemD (P9215_01311).
(7) Uroporphyrinogen III => Coproporphyrinogen III. Uroporphyrinogen III <=> Coproporphyrinogen III + 4 CO2 (R03197, EC 4.1.1.37). Catalysed by uroporphyrinogen decarboxylase: hemE (P9215_06651).
(8) Coproporphyrinogen III => Protoporphyrinogen IX. Coproporphyrinogen III + Oxygen <=> Protoporphyrinogen IX + 2 CO2 + 2 H2O (R03220, EC 1.3.3.3). Catalysed by coproporphyrinogen III oxidase: hemF (P9215_18541).
(9) Protoporphyrinogen IX => Protoporphyrin. Protoporphyrinogen IX + 3 Quinone <=> Protoporphyrin + 3 Hydroquinone (R09489, EC 1.3.5.3). Catalysed by menaquinone-dependent protoporphyrinogen oxidase: hemG (P9215_10111).
(10) Protoporphyrin => Heme. Protoporphyrin + Fe2+ <=> Heme + 2 H+ (R00310, EC 4.98.1.1). Catalysed by protoporphyrin/coproporphyrin ferrochelatase: hemH (P9215_06061).

Pimeloyl-ACP biosynthesis, BioC-BioH pathway, malonyl-ACP => pimeloyl-ACP (module M00572, complete in this genome):
(1) Malonyl-[acyl-carrier protein] => Malonyl-[acp] methyl ester. S-Adenosyl-L-methionine + Malonyl-[acyl-carrier protein] <=> S-Adenosyl-L-homocysteine + Malonyl-[acp] methyl ester (R09543, EC 2.1.1.197). Catalysed by malonyl-CoA O-methyltransferase: P9215_17381.
(2) Malonyl-[acp] methyl ester => 3-Ketoglutaryl-[acp] methyl ester. Malonyl-[acp] methyl ester + Malonyl-[acyl-carrier protein] <=> 3-Ketoglutaryl-[acp] methyl ester + CO2 + Acyl-carrier protein (R10115, EC 2.3.1.179). Catalysed by 3-oxoacyl-[acyl-carrier-protein] synthase II: fabF (P9215_18831).
(3) 3-Ketoglutaryl-[acp] methyl ester => 3-Hydroxyglutaryl-[acp] methyl ester. 3-Ketoglutaryl-[acp] methyl ester + NADPH + H+ <=> 3-Hydroxyglutaryl-[acp] methyl ester + NADP+ (R10116, EC 1.1.1.100). Catalysed by 3-oxoacyl-[acyl-carrier protein] reductase: P9215_04181, fabG (P9215_05331).
(4) 3-Hydroxyglutaryl-[acp] methyl ester => Enoylglutaryl-[acp] methyl ester. 3-Hydroxyglutaryl-[acp] methyl ester <=> Enoylglutaryl-[acp] methyl ester + H2O (R10117, EC 4.2.1.59). Catalysed by 3-hydroxyacyl-[acyl-carrier-protein] dehydratase: fabZ (P9215_15651).
(5) Enoylglutaryl-[acp] methyl ester => Glutaryl-[acp] methyl ester. Enoylglutaryl-[acp] methyl ester + NADPH + H+ <=> Glutaryl-[acp] methyl ester + NADP+ (R10118, EC 1.3.1.10). Catalysed by enoyl-[acyl-carrier protein] reductase I: fabI (P9215_03071).
(6) Glutaryl-[acp] methyl ester => 3-Ketopimeloyl-[acp] methyl ester. Glutaryl-[acp] methyl ester + Malonyl-[acyl-carrier protein] <=> 3-Ketopimeloyl-[acp] methyl ester + CO2 + Acyl-carrier protein (R10119, EC 2.3.1.179). Catalysed by 3-oxoacyl-[acyl-carrier-protein] synthase II: fabF.
(7) 3-Ketopimeloyl-[acp] methyl ester => 3-Hydroxypimeloyl-[acp] methyl ester. 3-Ketopimeloyl-[acp] methyl ester + NADPH + H+ <=> 3-Hydroxypimeloyl-[acp] methyl ester + NADP+ (R10120, EC 1.1.1.100). Catalysed by 3-oxoacyl-[acyl-carrier protein] reductase: P9215_04181, fabG.
(8) 3-Hydroxypimeloyl-[acp] methyl ester => Enoylpimeloyl-[acp] methyl ester. 3-Hydroxypimeloyl-[acp] methyl ester <=> Enoylpimeloyl-[acp] methyl ester + H2O (R10121, EC 4.2.1.59). Catalysed by 3-hydroxyacyl-[acyl-carrier-protein] dehydratase: fabZ.
(9) Enoylpimeloyl-[acp] methyl ester => Pimeloyl-[acyl-carrier protein] methyl ester. Enoylpimeloyl-[acp] methyl ester + NADPH + H+ <=> Pimeloyl-[acyl-carrier protein] methyl ester + NADP+ (R10122, EC 1.3.1.10). Catalysed by enoyl-[acyl-carrier protein] reductase I: fabI.
(10) Pimeloyl-[acyl-carrier protein] methyl ester => Pimeloyl-[acyl-carrier protein]. Pimeloyl-[acyl-carrier protein] methyl ester + H2O <=> Pimeloyl-[acyl-carrier protein] + Methanol (R09725, EC 3.1.1.85). Catalysed by pimeloyl-[acyl-carrier protein] methyl ester esterase: P9215_17371.

Pyrimidine ribonucleotide biosynthesis, UMP => UDP/UTP,CDP/CTP (module M00052, complete in this genome):
(1) UMP <=> UDP. ATP + UMP <=> ADP + UDP (R00158, EC 2.7.4.22). Catalysed by uridylate kinase: pyrH (P9215_06031).
(2) UDP <=> UTP. ATP + UDP <=> ADP + UTP (R00156, EC 2.7.4.6). Catalysed by nucleoside-diphosphate kinase: ndk (P9215_00561).
(3) UTP => CTP. ATP + UTP + Ammonia <=> ADP + Orthophosphate + CTP (R00571, EC 6.3.4.2). Catalysed by CTP synthase: pyrG (P9215_19621). Alternatively: ATP + UTP + L-Glutamine + H2O <=> ADP + Orthophosphate + CTP + L-Glutamate (R00573, EC 6.3.4.2). Catalysed by CTP synthase: pyrG.
(4) CTP <=> CDP. ATP + CDP <=> ADP + CTP (R00570, EC 2.7.4.6). Catalysed by nucleoside-diphosphate kinase: ndk.

NAD biosynthesis, aspartate => quinolinate => NAD (module M00115, complete in this genome):
(1) L-Aspartate => Iminoaspartate. L-Aspartate + Oxygen <=> Iminoaspartate + Hydrogen peroxide (R00481, EC 1.4.3.16). Catalysed by L-aspartate oxidase: nadB (P9215_01161).
(2) Iminoaspartate => Quinolinate. Quinolinate + 2 H2O + Orthophosphate <=> Iminoaspartate + Glycerone phosphate (R04292, EC 2.5.1.72). Catalysed by quinolinate synthase: nadA (P9215_07631).
(3) Quinolinate => Nicotinate D-ribonucleotide. Nicotinate D-ribonucleotide + Diphosphate + CO2 <=> Quinolinate + 5-Phospho-alpha-D-ribose 1-diphosphate (R03348, EC 2.4.2.19). Catalysed by nicotinate-nucleotide pyrophosphorylase (carboxylating): nadC (P9215_02061).
(4) Nicotinate D-ribonucleotide => Deamino-NAD+. ATP + Nicotinate D-ribonucleotide <=> Diphosphate + Deamino-NAD+ (R03005, EC 2.7.7.18). Catalysed by nicotinate-nucleotide adenylyltransferase: nadD (P9215_17131).
(5) Deamino-NAD+ => NAD+. ATP + Deamino-NAD+ + L-Glutamine + H2O <=> AMP + Diphosphate + NAD+ + L-Glutamate (R00257, EC 6.3.5.1). Catalysed by NAD+ synthase (glutamine-hydrolysing): nadE (P9215_17141).

Coenzyme A biosynthesis, pantothenate => CoA (module M00120, complete in this genome):
(1) Pantothenate => D-4'-Phosphopantothenate. ATP + Pantothenate <=> ADP + D-4'-Phosphopantothenate (R03018, EC 2.7.1.33). Catalysed by type III pantothenate kinase: P9215_00931.
(2) D-4'-Phosphopantothenate => (R)-4'-Phosphopantothenoyl-L-cysteine. CTP + D-4'-Phosphopantothenate + L-Cysteine <=> CMP + Diphosphate + (R)-4'-Phosphopantothenoyl-L-cysteine (R04231, EC 6.3.2.5). Catalysed by phosphopantothenoylcysteine decarboxylase / phosphopantothenate---cysteine ligase: dfp (P9215_02511).
(3) (R)-4'-Phosphopantothenoyl-L-cysteine => Pantetheine 4'-phosphate. (R)-4'-Phosphopantothenoyl-L-cysteine <=> Pantetheine 4'-phosphate + CO2 (R03269, EC 4.1.1.36). Catalysed by phosphopantothenoylcysteine decarboxylase / phosphopantothenate---cysteine ligase: dfp.
(4) Pantetheine 4'-phosphate => Dephospho-CoA. ATP + Pantetheine 4'-phosphate <=> Diphosphate + Dephospho-CoA (R03035, EC 2.7.7.3). Catalysed by pantetheine-phosphate adenylyltransferase: coaD (P9215_10081).
(5) Dephospho-CoA => CoA. ATP + Dephospho-CoA <=> ADP + CoA (R00130, EC 2.7.1.24). Catalysed by dephospho-CoA kinase: coaE (P9215_00591).

Biotin biosynthesis, pimeloyl-ACP/CoA => biotin (module M00123, complete in this genome):
(1) Pimeloyl-[acyl-carrier protein] => 8-Amino-7-oxononanoate. Pimeloyl-[acyl-carrier protein] + L-Alanine <=> 8-Amino-7-oxononanoate + Acyl-carrier protein + CO2 (R10124, EC 2.3.1.47). Catalysed by 8-amino-7-oxononanoate synthase: bioF (P9215_17361).
(2) New starting compound: Pimeloyl-CoA => 8-Amino-7-oxononanoate. Pimeloyl-CoA + L-Alanine <=> 8-Amino-7-oxononanoate + CoA + CO2 (R03210, EC 2.3.1.47). Catalysed by 8-amino-7-oxononanoate synthase: bioF.
(3) 8-Amino-7-oxononanoate => 7,8-Diaminononanoate. S-Adenosyl-L-methionine + 8-Amino-7-oxononanoate <=> S-Adenosyl-4-methylthio-2-oxobutanoate + 7,8-Diaminononanoate (R03231, EC 2.6.1.62). Catalysed by adenosylmethionine---8-amino-7-oxononanoate aminotransferase: bioA (P9215_17401).
(4) 7,8-Diaminononanoate => Dethiobiotin. ATP + 7,8-Diaminononanoate + CO2 <=> ADP + Orthophosphate + Dethiobiotin (R03182, EC 6.3.3.3). Catalysed by dethiobiotin synthetase: bioD (P9215_17391).
(5) Dethiobiotin => Biotin. Dethiobiotin + Sulfur donor + 2 S-Adenosyl-L-methionine + 2 e- + 2 H+ <=> Biotin + 2 L-Methionine + 2 5'-Deoxyadenosine (R01078, EC 2.8.1.6). Catalysed by biotin synthase: bioB (P9215_12291).

Adenine ribonucleotide biosynthesis, IMP => ADP,ATP (module M00049, complete in this genome):
(1) IMP => N6-(1,2-Dicarboxyethyl)-AMP. GTP + IMP + L-Aspartate <=> GDP + Orthophosphate + N6-(1,2-Dicarboxyethyl)-AMP (R01135, EC 6.3.4.4). Catalysed by adenylosuccinate synthase: purA (P9215_05881).
(2) N6-(1,2-Dicarboxyethyl)-AMP => AMP. N6-(1,2-Dicarboxyethyl)-AMP <=> Fumarate + AMP (R01083, EC 4.3.2.2). Catalysed by adenylosuccinate lyase: purB (P9215_17331).
(3) AMP => ADP. ATP + AMP <=> 2 ADP (R00127, EC 2.7.4.3). Catalysed by adenylate kinase: adk (P9215_18101).
(4) ADP => ATP. ATP + NDP <=> ADP + Nucleoside triphosphate (R00331, EC 2.7.4.6). Catalysed by nucleoside-diphosphate kinase: ndk.

Lipoic acid biosynthesis, plants and bacteria, octanoyl-ACP => dihydrolipoyl-E2/H (module M00881, complete in this genome):
(1) Octanoyl-[acp] => [Lipoyl-carrier protein E2]-N6-octanoyl-L-lysine. Octanoyl-[acp] + Lipoyl-carrier protein E2 <=> [Lipoyl-carrier protein E2]-N6-octanoyl-L-lysine + Acyl-carrier protein (R12427, EC 2.3.1.181). Catalysed by lipoyl(octanoyl) transferase: lipB (P9215_04781).
(2) [Lipoyl-carrier protein E2]-N6-octanoyl-L-lysine => Enzyme N6-(dihydrolipoyl)lysine. [Lipoyl-carrier protein E2]-N6-octanoyl-L-lysine + [Fe-S] cluster scaffold protein carrying a [4Fe-4S]2+ cluster + 2 S-Adenosyl-L-methionine + 2 Reduced [2Fe-2S] ferredoxin + 8 H+ <=> Enzyme N6-(dihydrolipoyl)lysine + [Fe-S] cluster scaffold protein + 2 Hydrogen sulfide + 4 Fe2+ + 2 L-Methionine + 2 5'-Deoxyadenosine + 2 Oxidized [2Fe-2S] ferredoxin (R12423, EC 2.8.1.8). Catalysed by lipoyl synthase: lipA (P9215_12321), lipA (P9215_17821).
(3) From the substrate of step 1: Octanoyl-[acp] => [Glycine cleavage system H]-N6-octanoyl-L-lysine. Octanoyl-[acp] + Glycine cleavage system H <=> [Glycine cleavage system H]-N6-octanoyl-L-lysine + Acyl-carrier protein (R12428, EC 2.3.1.181). Catalysed by lipoyl(octanoyl) transferase: lipB.
(4) [Glycine cleavage system H]-N6-octanoyl-L-lysine => Dihydrolipoylprotein. [Glycine cleavage system H]-N6-octanoyl-L-lysine + [Fe-S] cluster scaffold protein carrying a [4Fe-4S]2+ cluster + 2 S-Adenosyl-L-methionine + 2 Reduced [2Fe-2S] ferredoxin + 8 H+ <=> Dihydrolipoylprotein + [Fe-S] cluster scaffold protein + 2 Hydrogen sulfide + 4 Fe2+ + 2 L-Methionine + 2 5'-Deoxyadenosine + 2 Oxidized [2Fe-2S] ferredoxin (R12424, EC 2.8.1.8). Catalysed by lipoyl synthase: lipA.

Cobalamin biosynthesis, anaerobic, uroporphyrinogen III => sirohydrochlorin => cobyrinate a,c-diamide (module M00924, partly present):
(1) Uroporphyrinogen III => Precorrin 2. 2 S-Adenosyl-L-methionine + Uroporphyrinogen III <=> 2 S-Adenosyl-L-homocysteine + Precorrin 2 (R03194, EC 2.1.1.107). Catalysed by uroporphyrin-III C-methyltransferase: cysG (P9215_19671).
(2) Precorrin 2 => Sirohydrochlorin. Reaction R03947. No gene is listed for this step.
(3) Sirohydrochlorin => Cobalt-sirohydrochlorin. Sirohydrochlorin + Cobalt ion <=> Cobalt-sirohydrochlorin + 2 H+ (R05807, EC 4.99.1.3). Catalysed by sirohydrochlorin cobaltochelatase: P9215_07291.
(4) Cobalt-sirohydrochlorin => Cobalt-factor III. Cobalt-sirohydrochlorin + S-Adenosyl-L-methionine <=> Cobalt-factor III + S-Adenosyl-L-homocysteine (R05808, EC 2.1.1.151). Catalysed by precorrin-2/cobalt-factor-2 C20-methyltransferase: cobI_cbiL (P9215_04661).
(5) Cobalt-factor III => Cobalt-precorrin 4. S-Adenosyl-L-methionine + Cobalt-factor III + Reduced acceptor <=> S-Adenosyl-L-homocysteine + Cobalt-precorrin 4 + Acceptor (R11580, EC 2.1.1.272). Catalysed by cobalt-precorrin 5A hydrolase / cobalt-factor III methyltransferase / precorrin-3B C17-methyltransferase: cobJ (P9215_17931).
(6) Cobalt-precorrin 4 => Cobalt-precorrin 5A. Cobalt-precorrin 4 + S-Adenosyl-L-methionine <=> Cobalt-precorrin 5A + S-Adenosyl-L-homocysteine (R05810, EC 2.1.1.271). Catalysed by precorrin-4/cobalt-precorrin-4 C11-methyltransferase: cobM (P9215_05391).
(7) Cobalt-precorrin 5A => Cobalt-precorrin 5B. Cobalt-precorrin 5A + H2O <=> Cobalt-precorrin 5B + Acetaldehyde (R07772, EC 3.7.1.12). Catalysed by cobalt-precorrin 5A hydrolase / cobalt-factor III methyltransferase / precorrin-3B C17-methyltransferase: cobJ.
(8) Cobalt-precorrin 5B => Cobalt-precorrin 6. Cobalt-precorrin 5B + S-Adenosyl-L-methionine <=> Cobalt-precorrin 6 + S-Adenosyl-L-homocysteine (R07773, EC 2.1.1.195). Catalysed by cobalt-precorrin-5B (C1)-methyltransferase: cbiD (P9215_00341).
(9) Cobalt-precorrin 6 => Cobalt-dihydro-precorrin 6. Cobalt-precorrin 6 + NADH + H+ <=> Cobalt-dihydro-precorrin 6 + NAD+ (R05812, EC 1.3.1.106). Catalysed by precorrin-6A/cobalt-precorrin-6A reductase: cobK (P9215_05851).
(10) Cobalt-dihydro-precorrin 6 => Cobalt-precorrin 7. Cobalt-dihydro-precorrin 6 + S-Adenosyl-L-methionine <=> Cobalt-precorrin 7 + S-Adenosyl-L-homocysteine + CO2 (R07774, EC 2.1.1.196). Catalysed by precorrin-6B C5,15-methyltransferase / cobalt-precorrin-6B C5,C15-methyltransferase: cobL (P9215_14931).
(11) Cobalt-precorrin 7 => Cobalt-precorrin 8. Cobalt-precorrin 7 + S-Adenosyl-L-methionine <=> Cobalt-precorrin 8 + S-Adenosyl-L-homocysteine (R07775, EC 2.1.1.289). Catalysed by precorrin-6B C5,15-methyltransferase / cobalt-precorrin-6B C5,C15-methyltransferase: cobL.
(12) Cobalt-precorrin 8 <=> Cobyrinate (R05814, EC 5.4.99.60). Catalysed by precorrin-8X/cobalt-precorrin-8 methylmutase: cobH (P9215_19191).
(13) Cobyrinate => Cob(II)yrinate a,c diamide. Cobyrinate + 2 L-Glutamine + 2 ATP + 2 H2O <=> Cob(II)yrinate a,c diamide + 2 L-Glutamate + 2 ADP + 2 Orthophosphate (R05815, EC 6.3.5.11). Catalysed by cobyrinic acid a,c-diamide synthase: cobB (P9215_12071).

Phylloquinone biosynthesis, chorismate (+ phytyl-PP) => phylloquinol (module M00932, partly present):
(1) Chorismate <=> Isochorismate (R01717, EC 5.4.4.2). Catalysed by menaquinone-specific isochorismate synthase: menF (P9215_01951).
(2) Isochorismate => 2-Succinyl-5-enolpyruvyl-6-hydroxy-3-cyclohexene-1-carboxylate. Isochorismate + 2-Oxoglutarate <=> 2-Succinyl-5-enolpyruvyl-6-hydroxy-3-cyclohexene-1-carboxylate + CO2 (R08165, EC 2.2.1.9). Catalysed by 2-succinyl-5-enolpyruvyl-6-hydroxy-3-cyclohexene-1-carboxylate synthase: menD (P9215_06891).
(3) 2-Succinyl-5-enolpyruvyl-6-hydroxy-3-cyclohexene-1-carboxylate => (1R,6R)-6-Hydroxy-2-succinylcyclohexa-2,4-diene-1-carboxylate. Reaction R08166. No gene is listed for this step.
(4) (1R,6R)-6-Hydroxy-2-succinylcyclohexa-2,4-diene-1-carboxylate => 2-Succinylbenzoate. 2-Succinylbenzoate + H2O <=> (1R,6R)-6-Hydroxy-2-succinylcyclohexa-2,4-diene-1-carboxylate (R04031, EC 4.2.1.113). Catalysed by o-succinylbenzoate synthase: menC (P9215_01931).
(5) 2-Succinylbenzoate => 2-Succinylbenzoyl-CoA. ATP + 2-Succinylbenzoate + CoA <=> AMP + Diphosphate + 2-Succinylbenzoyl-CoA (R04030, EC 6.2.1.26). Catalysed by o-succinylbenzoate---CoA ligase: menE (P9215_01921).
(6) 2-Succinylbenzoyl-CoA => 1,4-Dihydroxy-2-naphthoyl-CoA. 2-Succinylbenzoyl-CoA <=> 1,4-Dihydroxy-2-naphthoyl-CoA + H2O (R07263, EC 4.1.3.36). Catalysed by naphthoate synthase: menB (P9215_06901).
(7) 1,4-Dihydroxy-2-naphthoyl-CoA => 1,4-Dihydroxy-2-naphthoate. 1,4-Dihydroxy-2-naphthoyl-CoA + H2O <=> 1,4-Dihydroxy-2-naphthoate + CoA (R07262, EC 3.1.2.28). Catalysed by 1,4-dihydroxy-2-naphthoyl-CoA hydrolase: fcbC (P9215_01911).
(8) 1,4-Dihydroxy-2-naphthoate => 2-Carboxy-1,4-naphthoquinone. Reaction R12254. No gene is listed for this step.
(9) 2-Carboxy-1,4-naphthoquinone + Phytyl diphosphate => 2-Phytyl-1,4-naphthoquinone. Phytyl diphosphate + 2-Carboxy-1,4-naphthoquinone <=> 2-Phytyl-1,4-naphthoquinone + Diphosphate + CO2 (R12255, EC 2.5.1.130). Catalysed by 2-carboxy-1,4-naphthoquinone phytyltransferase: menA (P9215_01941).
(10) 2-Phytyl-1,4-naphthoquinone => Demethylphylloquinol. 2-Phytyl-1,4-naphthoquinone + NADPH + H+ <=> Demethylphylloquinol + NADP+ (R11061, EC 1.6.5.12). Catalysed by demethylphylloquinone reductase: P9215_00951.
(11) Demethylphylloquinol => Phylloquinol. Demethylphylloquinol + S-Adenosyl-L-methionine <=> Phylloquinol + S-Adenosyl-L-homocysteine (R04994, EC 2.1.1.329). Catalysed by demethylphylloquinol methyltransferase: ubiE (P9215_05101).

Cobalamin biosynthesis, aerobic, uroporphyrinogen III => precorrin 2 => cobyrinate a,c-diamide (module M00925, partly present):
(1) Uroporphyrinogen III => Precorrin 2. Reaction R03194 (cysG), as in step 1 of module M00924.
(2) Precorrin 2 => Precorrin 3A. S-Adenosyl-L-methionine + Precorrin 2 <=> S-Adenosyl-L-homocysteine + Precorrin 3A + H+ (R03948, EC 2.1.1.130). Catalysed by precorrin-2/cobalt-factor-2 C20-methyltransferase: cobI_cbiL.
(3) Precorrin 3A => Precorrin 3B. Reaction R05217. No gene is listed for this step.
(4) Precorrin 3B => Precorrin 4. S-Adenosyl-L-methionine + Precorrin 3B <=> S-Adenosyl-L-homocysteine + Precorrin 4 (R05180, EC 2.1.1.131). Catalysed by cobalt-precorrin 5A hydrolase / cobalt-factor III methyltransferase / precorrin-3B C17-methyltransferase: cobJ.
(5) Precorrin 4 => Precorrin 5. S-Adenosyl-L-methionine + Precorrin 4 <=> S-Adenosyl-L-homocysteine + Precorrin 5 (R05181, EC 2.1.1.133). Catalysed by precorrin-4/cobalt-precorrin-4 C11-methyltransferase: cobM.
(6) Precorrin 5 => Precorrin 6X. Reaction R05219. No gene is listed for this step.
(7) Precorrin 6X => Precorrin 6Y. Precorrin 6Y + NADP+ <=> Precorrin 6X + NADPH + H+ (R05150, EC 1.3.1.54). Catalysed by precorrin-6A/cobalt-precorrin-6A reductase: cobK.
(8) Precorrin 6Y => Precorrin 8X. 2 S-Adenosyl-L-methionine + Precorrin 6Y <=> 2 S-Adenosyl-L-homocysteine + Precorrin 8X + CO2 (R05149, EC 2.1.1.132). Catalysed by precorrin-6B C5,15-methyltransferase / cobalt-precorrin-6B C5,C15-methyltransferase: cobL.
(9) Precorrin 8X <=> Hydrogenobyrinate (R05177, EC 5.4.99.61). Catalysed by precorrin-8X/cobalt-precorrin-8 methylmutase: cobH.
(10) Hydrogenobyrinate => Hydrogenobyrinate a,c diamide. Hydrogenobyrinate + 2 L-Glutamine + 2 ATP + 2 H2O <=> Hydrogenobyrinate a,c diamide + 2 Orthophosphate + 2 L-Glutamate + 2 ADP (R05224, EC 6.3.5.9). Catalysed by cobyrinic acid a,c-diamide synthase: cobB.
(11) Hydrogenobyrinate a,c diamide => Cob(II)yrinate a,c diamide. Hydrogenobyrinate a,c diamide + Cobalt ion + ATP + H2O <=> Cob(II)yrinate a,c diamide + Orthophosphate + ADP + H+ (R05227, EC 6.6.1.2). Catalysed by cobaltochelatase CobN: cobN (P9215_10131).

Riboflavin biosynthesis, plants and bacteria, GTP => riboflavin/FMN/FAD (module M00125, partly present):
(1) GTP => 2,5-Diamino-6-(5-phospho-D-ribosylamino)pyrimidin-4(3H)-one. GTP + 4 H2O <=> Formate + 2,5-Diamino-6-(5-phospho-D-ribosylamino)pyrimidin-4(3H)-one + 2 Orthophosphate (R00425, EC 3.5.4.25). Catalysed by 3,4-dihydroxy 2-butanone 4-phosphate synthase / GTP cyclohydrolase II: ribB (P9215_09991).
